AGORA2 Escherichia coli MS 107 1: Flavonoid, isoflavonoid, and polyphenol metabolism
Organism: Escherichia coli MS 107 1
23 reactions and 21 genes.

1. S-Adenosyl-L-methionine:zymosterol C-methyltransferase (AMZMT)
   S-Adenosyl-L-methionine + zymosterol <=> S-Adenosyl-L-homocysteine + Fecosterol + H+  (cytosol)
   Genes: WP_000816232.1 or HMPREF9345_RS19365

2. S-Adenosyl-L-methionine: Cycloartenol Methyltransferase (CARTNLMT)
   S-Adenosyl-L-methionine + Cycloartenol <=> 24-Methylenecycloartanol + S-Adenosyl-L-homocysteine + H+  (cytosol)
   Genes: WP_000816232.1 or HMPREF9345_RS19365

3. S-Adenosyl-L-methionine:cytochrome-c-L-lysine N6-methyltransferase (CCLYSMT)
   Protein N6,N6-dimethyl-L-lysine + S-Adenosyl-L-methionine <=> Protein N6,N6,N6-trimethyl-L-lysine + S-Adenosyl-L-homocysteine  (cytosol)
   Genes: HMPREF9345_RS08575

4. S-Adenosyl-L-methionine:calmodulin-L-lysine N6-methyltransferase (CLYSMT)
   S-Adenosyl-L-methionine + Calmodulin L-lysine <=> S-Adenosyl-L-homocysteine + Calmodulin N6-methyl-L-lysine + H+  (cytosol)
   Genes: HMPREF9345_RS08575

5. S-adenosyl-L-methionine:16-methoxy-2,3-dihydro-3-hydroxytabersonine N-methyltransferase (MDHHTMT)
   16-Methoxy-2,3-dihydro-3-hydroxytabersonine + S-Adenosyl-L-methionine <=> S-Adenosyl-L-homocysteine + Deacetoxyvindoline + H+  (cytosol)
   Genes: WP_000805455.1 or HMPREF9345_RS17490

6. S-Adenosyl-L-methionine:5,7,4-trihydroxyflavone 4-O-methyltransferase (SMTHFMT)
   S-Adenosyl-L-methionine + Apigenin <=> Acacetin + S-Adenosyl-L-homocysteine + H+  (cytosol)
   Genes: WP_000098911.1 or HMPREF9345_RS02525

7. hydroxycinnamoyl-CoA:anthocyanidin 3,5-diglucoside 5-O-glucoside-6-O-hydroxycinnamoyltransferase (HCCOAHCLT)
   Caffeoyl-CoA + Pelargonidin 3,5-di-beta-D-glucoside <=> CoA + H+ + Pelargonidin 3-glucoside 5-caffeoylglucoside  (cytosol)
   Genes: HMPREF9345_RS22625

8. hydroxycinnamoyl-CoA:anthocyanidin 3,5-diglucoside 5-O-glucoside-6-O-hydroxycinnamoyltransferase (HCCOAHCMLT)
   Caffeoyl-CoA + Delphinidin 3,5-diglucoside <=> CoA + Delphinidin 3-glucoside 5-caffoyl-glucoside + H+  (cytosol)
   Genes: HMPREF9345_RS22625

9. hydroxycinnamoyl-CoA:anthocyanidin 3,5-diglucoside 5-O-glucoside-6-O-hydroxycinnamoyltransferase (HCCOAHCT)
   4-coumaroyl-CoA(4-) + Pelargonidin 3,5-di-beta-D-glucoside <=> Pelargonidin 3-O-beta-D-glucoside 5-O-(6-coumaroyl-beta-D-glucoside) + CoA  (cytosol)
   Genes: HMPREF9345_RS22625

10. hydroxycinnamoyl-CoA:anthocyanidin 3,5-diglucoside 5-O-glucoside-6-O-hydroxycinnamoyltransferase (HCLCOAHCT)
   4-coumaroyl-CoA(4-) + Delphinidin 3,5-diglucoside <=> Delphinidin 3-O-beta-D-glucoside 5-O-(6-coumaroyl-beta-D-glucoside) + CoA  (cytosol)
   Genes: HMPREF9345_RS22625

11. hydroxycinnamoyl-CoA:anthocyanidin 3,5-diglucoside 5-O-glucoside-6-O-hydroxycinnamoyltransferase (HCMLCOAHCLT)
   Caffeoyl-CoA + Cyanin <=> Cyanidin 3-glucoside 5-caffeoylglucoside + CoA + H+  (cytosol)
   Genes: HMPREF9345_RS22625

12. hydroxycinnamoyl-CoA:anthocyanidin 3,5-diglucoside 5-O-glucoside-6-O-hydroxycinnamoyltransferase (HCMLCOAHCT)
   4-coumaroyl-CoA(4-) + Cyanin <=> Cyanidin 3-O-beta-D-glucoside 5-O-(6-coumaroyl-beta-D-glucoside) + CoA  (cytosol)
   Genes: HMPREF9345_RS22625

13. Kievitone-hydrate hydro-lyase (KVTNHHL)
   Kievitone hydrate <=> H2O + Kievitone  (cytosol)
   Genes: HMPREF9345_RS04930

14. 4-Methylumbelliferyl-acetate acylhydrolase (MBFRLAAH)
   4-Methylumbelliferyl acetate + H2O <=> Acetate + H+ + Hymecromone  (cytosol)
   Genes: HMPREF9345_RS15130 or WP_000801846.1

15. Malonyl-CoA:anthranilate N-malonyltransferase (MCOAMT)
   anthranilate + Malonyl-CoA <=> CoA + N-Malonylanthranilate  (cytosol)
   Genes: HMPREF9345_RS17340 or WP_001186650.1

16. (R)-mandelate:NAD+ 2-oxidoreductase (MNDLTOR)
   NAD+ + (R)-Mandelate <=> Benzoylformate + H+ + NADH  (cytosol)
   Genes: WP_001289165.1 or HMPREF9345_RS21100 or WP_000799956.1

17. quercetin:oxygen 2,3-oxidoreductase (decyclizing) (QRCTNOR)
   O2 + Quercetin <=> 2-Protocatechoylphloroglucinolcarboxylate + carbon monoxide  (cytosol)
   Genes: WP_000639066.1

18. (R)-(+)-Citronellal:NAD+ Oxidoreductase (RCTRNLOR)
   H2O + NAD+ + (R)-(+)-Citronellal <=> Citronellate + 2 H+ + NADH  (cytosol)
   Genes: WP_001289165.1 or HMPREF9345_RS21100 or WP_000799956.1

19. (S)-(-)-Citronellal:NAD+ Oxidoreductase (SCTRNLOR)
   H2O + NAD+ + (S)-3,7-Dimethyloct-6-enal <=> Citronellate + 2 H+ + NADH  (cytosol)
   Genes: HMPREF9345_RS21100 or WP_000799956.1 or WP_001289165.1

20. thiomorpholine-3-carboxylate:NADP+ 5,6-oxidoreductase (TMCOR)
   NADP+ + Thiomorpholine 3-carboxylate <=> 3,4-Dehydrothiomorpholine-3-carboxylate + H+ + NADPH  (cytosol)
   Genes: HMPREF9345_RS04255 or WP_001028095.1

21. thiomorpholine-3-carboxylate:NAD+ 5,6-oxidoreductase (TMRPNCOR)
   NAD+ + Thiomorpholine 3-carboxylate <=> 3,4-Dehydrothiomorpholine-3-carboxylate + H+ + NADH  (cytosol)
   Genes: WP_001028095.1 or HMPREF9345_RS04255

22. violaxanthin-neoxanthin isomerase (epoxide-opening) (VXNTHNNI)
   Violaxanthin <=> Neoxanthin  (cytosol)
   Genes: HMPREF9345_RS16450 or HMPREF9345_RS18145

23. violaxanthin-neoxanthin isomerase (epoxide-opening) (VXTHNNXI)
   9-cis-Neoxanthin <=> 9-cis-Violaxanthin  (cytosol)
   Genes: HMPREF9345_RS16450 or HMPREF9345_RS18145